haeplu (asaldivar93/haematococcus_lacustris): G_Pyrimidine metabolism
Organism: an organism or community that the file does not name
55 reactions and 16 genes.

1. ATP:CDP phosphotransferase, mitochondria (NDPK3m), EC 2.7.4.6
   ATP + CDP => ADP + CTP  (mitochondrion)
   Genes: KAL6762151.1 or KAL6762151.1

2. ATP:CMP phosphotransferase (ATCM)
   ATP + CMP => ADP + CDP  (cytoplasm)
   Genes: KAL6765240.1

3. ATP:CDP phosphotransferase (ATCD)
   ATP + CDP => ADP + CTP  (cytoplasm)
   Genes: KAL6762151.1 or KAL6762151.1

4. CTP phosphohydrolase (CTPH)
   CTP + H2O => CDP + H+ + Phosphate  (cytoplasm)
   Genes: KAL6756481.1

5. CDP phosphohydrolase (CDPPH), EC 3.6.1.5, 3.6.1.6
   CDP + H2O => CMP + H+ + Phosphate  (cytoplasm)
   Genes: KAL6756481.1

6. 2'-Deoxycytidine diphosphate:oxidized-thioredoxin 2'-oxidoreductase (DCDT)
   CDP + Reduced thioredoxin => dCDP + H2O + Oxidized thioredoxin  (cytoplasm)

7. ATP:dCDP phosphotransferase (ATDCD)
   ATP + dCDP => ADP + dCTP  (cytoplasm)
   Genes: KAL6762151.1 or KAL6762151.1

8. dCTP nucleotidohydrolase (nhCv)
   dCTP + H2O => dCMP + H+ + Diphosphate  (cytoplasm)

9. ATP:dCMP phosphotransferase (ATDCM)
   ATP + dCMP => ADP + dCDP  (cytoplasm)
   Genes: KAL6765240.1

10. dCMP aminohydrolase (DCMAH)
   dCMP + H+ + H2O => dUMP + Ammonium  (cytoplasm)

11. dTMP kinase (DTMPK), EC 2.7.4.12, 2.7.4.13, 2.7.4.9
   ATP + dUMP => ADP + dUDP  (cytoplasm)
   Genes: KAL6751258.1

12. ATP:dUDP phosphotransferase (ATDUD)
   ATP + dUDP => ADP + dUTP  (cytoplasm)
   Genes: KAL6762151.1 or KAL6762151.1

13. dUTP nucleotidohydrolase (DUTNH)
   dUTP + H2O => dUMP + H+ + Diphosphate  (cytoplasm)
   Genes: KAL6763460.1

14. 2'-Deoxyuridine 5'-monophosphate phosphohydrolase (NTD1), EC 3.1.3.5, 3.1.3.89
   dUMP + H2O => Deoxyuridine + Phosphate  (cytoplasm)
   Genes: KAL6757409.1 or KAL6763622.1

15. ATP:deoxyuridine 5'-phosphotransferase (DURIK1), EC 2.7.1.145, 2.7.1.21
   ATP + Deoxyuridine => ADP + dUMP + H+  (cytoplasm)
   Genes: KAL6751202.1

16. 2'-Deoxycytidine 5'-monophosphate phosphohydrolase (DCMP)
   dCMP + H2O => Deoxycytidine + Phosphate  (cytoplasm)
   Genes: KAL6757409.1 or KAL6763622.1

17. Deoxycytidine aminohydrolase (DCAH)
   Deoxycytidine + H+ + H2O => Deoxyuridine + Ammonium  (cytoplasm)

18. deoxycytidine kinase (ADADir), EC 2.7.1.145, 2.7.1.213, 2.7.1.74
   ATP + Deoxycytidine <=> ADP + dCMP + H+  (cytoplasm)
   Genes: KAL6751194.1

19. thioredoxin-disulfide reductase, cytosol (TDSR)
   H+ + NADPH + Oxidized thioredoxin => NADP+ + Reduced thioredoxin  (cytoplasm)
   Genes: KAL6748756.1

20. 2'-Deoxycytidine 5'-triphosphate:oxydized-thioredoxin 2'-oxidoreductase (DCTT)
   CTP + Reduced thioredoxin => dCTP + H2O + Oxidized thioredoxin  (cytoplasm)

21. 2'-Deoxyuridine 5'-diphosphate:oxidized-thioredoxin 2'-oxidoreductase (DUDT)
   Reduced thioredoxin + UDP => dUDP + H2O + Oxidized thioredoxin  (cytoplasm)

22. 2'-Deoxyuridine 5'-triphosphate:oxydized-thioredoxin 2'-oxidoreductase (DUTT)
   Reduced thioredoxin + UTP => dUTP + H2O + Oxidized thioredoxin  (cytoplasm)

23. ATP:dCDP phosphotransferase, mitochondria (NDPK7m), EC 2.7.4.6
   ATP + dCDP => ADP + dCTP  (mitochondrion)
   Genes: KAL6762151.1 or KAL6762151.1

24. ATP:dTDP phosphotransferase, mitochondria (NDPK4m), EC 2.7.4.6
   ATP + dTDP => ADP + dTTP  (mitochondrion)
   Genes: KAL6762151.1 or KAL6762151.1

25. ATP:dUDP phosphotransferase, mitochondria (NDPK6m), EC 2.7.4.6
   ATP + dUDP => ADP + dUTP  (mitochondrion)
   Genes: KAL6762151.1 or KAL6762151.1

26. ATP:UDP phosphotransferase (ATUD)
   ATP + UDP => ADP + UTP  (cytoplasm)
   Genes: KAL6762151.1 or KAL6762151.1

27. UTP:ammonia ligase (ADP-forming) (UTAL)
   ATP + Ammonium + UTP => ADP + CTP + 2 H+ + Phosphate  (cytoplasm)
   Genes: KAL6764483.1

28. UTP:L-glutamine amido-ligase (ADP-forming) (UTGAL)
   ATP + L-Glutamine + H2O + UTP => ADP + CTP + L-Glutamate + 2 H+ + Phosphate  (cytoplasm)
   Genes: KAL6764483.1

29. UTP phosphohydrolase (UTPH)
   H2O + UTP => H+ + Phosphate + UDP  (cytoplasm)
   Genes: KAL6756481.1

30. Uridine triphosphate pyrophosphohydrolase (UTPPH)
   H2O + UTP => H+ + Diphosphate + UMP  (cytoplasm)

31. UMP kinase (UMPK), EC 2.7.4.14, 2.7.4.22, 2.7.4.4
   ATP + UMP => ADP + UDP  (cytoplasm)
   Genes: KAL6765240.1

32. Uridine 5'-monophosphate phosphohydrolase (UMPP)
   H2O + UMP => Phosphate + Uridine  (cytoplasm)
   Genes: KAL6757409.1 or KAL6763622.1

33. uridine phosphorylase (upCv)
   Phosphate + Uridine <=> alpha-D-Ribose 1-phosphate + Uracil  (cytoplasm)

34. uracil phosphoribosyltransferase (UPPRT), EC 2.4.2.9
   Diphosphate + UMP <=> 5-Phospho-alpha-D-ribose 1-diphosphate + Uracil  (cytoplasm)

35. ATP:UDP phosphotransferase, mitochondria (NDPK2m), EC 2.7.4.6
   ATP + UDP => ADP + UTP  (mitochondrion)
   Genes: KAL6762151.1 or KAL6762151.1

36. Cytidine-5'-monophosphate phosphohydrolase (CMP)
   CMP + H2O => Cytidine + Phosphate  (cytoplasm)
   Genes: KAL6757409.1 or KAL6763622.1

37. cytidine deaminase (CYTD), EC 3.5.4.5
   Cytidine + H+ + H2O => Ammonium + Uridine  (cytoplasm)

38. Cytidine ribohydrolase (CYRH)
   Cytidine + H2O => Cytosine + D-Ribose  (cytoplasm)

39. cytosine deaminase (CSND), EC 3.5.4.1
   Cytosine + H+ + H2O => Ammonium + Uracil  (cytoplasm)

40. dihydroorotate oxidase (DHRO)
   (S)-Dihydroorotate + O2 <=> Hydrogen peroxide + Orotate  (cytoplasm)
   Genes: KAL6752289.1

41. hydrogen-carbonate:L-glutamine amido-ligase (HCGAL)
   2 ATP + L-Glutamine + H2O + Bicarbonate => 2 ADP + Carbamoyl phosphate + L-Glutamate + 2 H+ + Phosphate  (cytoplasm)
   Genes: KAL6755721.1

42. aspartate carbamoyltransferase, cytosol (ASPCT), EC 2.1.3.2
   L-Aspartate + Carbamoyl phosphate => N-Carbamoyl-L-aspartate + Phosphate  (cytoplasm)
   Genes: KAL6763929.1

43. hydrogen-carbonate:L-glutamine amido-ligase, mitochondria (HCGALm), EC 6.3.5.5
   2 ATP + L-Glutamine + H2O + Bicarbonate => 2 ADP + Carbamoyl phosphate + L-Glutamate + 2 H+ + Phosphate  (mitochondrion)
   Genes: KAL6755721.1

44. aspartate carbamoyltransferase, mitochondria (ASPCTm), EC 2.1.3.2
   L-Aspartate + Carbamoyl phosphate => N-Carbamoyl-L-aspartate + Phosphate  (mitochondrion)
   Genes: KAL6763929.1

45. dihydroorotase (DHR), EC 3.5.2.3
   N-Carbamoyl-L-aspartate <=> (S)-Dihydroorotate + H+ + H2O  (mitochondrion)
   Genes: KAL6749701.1 or KAL6756804.1

46. dihydroorotate oxidase, mitochondria (DHROm), EC 1.3.99.11
   (S)-Dihydroorotate + H+ + O2 <=> Hydrogen peroxide + Orotate  (mitochondrion)
   Genes: KAL6752289.1

47. thioredoxin-disulfide reductase, chloroplast (TDSRh), EC 1.6.4.5, 1.8.1.9
   H+ + NADPH + Oxidized thioredoxin => NADP+ + Reduced thioredoxin  (chloroplast)
   Genes: KAL6748756.1 or KAL6748756.1

48. UDP-glucose glucophosphohydrolase (UDPGP), EC 3.6.1.45, 3.6.1.8, 3.6.1.9
   H2O + UDP-glucose => D-Glucose 1-phosphate + 2 H+ + UMP  (cytoplasm)

49. UDP phosphohydrolase (UPH)
   H2O + UDP => H+ + Phosphate + UMP  (cytoplasm)
   Genes: KAL6756481.1

50. ATP:dTDP phosphotransferase (ATDTD)
   ATP + dTDP => ADP + dTTP  (cytoplasm)
   Genes: KAL6762151.1 or KAL6762151.1

51. dTTP nucleotidohydrolase (NTP9), EC 3.6.1.39, 3.6.1.5
   dTTP + H2O => dTDP + H+ + Phosphate  (cytoplasm)
   Genes: KAL6756481.1

52. dTDP phosphohydrolase (DTPH), EC 3.6.1, 3.6.1.5
   dTDP + H2O => dTMP + H+ + Phosphate  (cytoplasm)
   Genes: KAL6756481.1

53. ATP:dTMP phosphotransferase (ATDTM)
   ATP + dTMP => ADP + dTDP  (cytoplasm)
   Genes: KAL6751258.1

54. Thymidylate 5'-phosphohydrolase (TPH)
   dTMP + H2O => Phosphate + Thymidine  (cytoplasm)
   Genes: KAL6757409.1 or KAL6763622.1

55. ATP:thymidine 5'-phosphotransferase (TMDK1), EC 2.7.1.145, 2.7.1.21
   ATP + Thymidine => ADP + dTMP + H+  (cytoplasm)
   Genes: KAL6751202.1

Genes: KAL6763929.1, KAL6762151.1, KAL6765240.1, KAL6751258.1, KAL6756481.1, KAL6757409.1, KAL6763622.1, KAL6749701.1, KAL6756804.1, KAL6752289.1, KAL6751202.1, KAL6763460.1, KAL6755721.1, KAL6748756.1, KAL6764483.1, KAL6751194.1